Human_S_4_DEF (opencobra/cobratoolbox): Tryptophan metabolism
Organism: Homo sapiens
44 reactions.

1. 5-Hydroxyindoleacetaldehyde:NAD+ oxidoreductase (mito), EC 1.2.1.3
   5-Hydroxyindoleacetaldehyde + H2O + NAD+ → 5-Hydroxyindoleacetate + 2 H+ + NADH  (mitochondrion)

2. 5-Hydroxykynurenamine decarboxy-lyase, EC 4.1.1.28
   5-Hydroxykynurenine + H+ → 5-Hydroxykynurenamine + CO2  (cytosol)

3. 5-Hydroxykynurenamine:oxygen oxidoreductase(deaminating)(flavin-containing), EC 1.4.3.4
   5-Hydroxykynurenamine + O2 → 4,6-Dihydroxyquinoline + Hydrogen peroxide + Ammonium  (cytosol)

4. Acetyl-CoA C-acetyltransferase, EC 2.3.1.9
   2 Acetyl-CoA ⇌ Acetoacetyl-CoA + CoA  (cytosol)

5. ACACT1rm
   2 Acetyl-CoA ⇌ Acetoacetyl-CoA + CoA  (mitochondrion)

6. 3-Hydroxybutanoyl-CoA:NAD+ oxidoreductase, mitochondria, EC 1.1.1.35
   Acetoacetyl-CoA + H+ + NADH ⇌ (S)-3-Hydroxybutanoyl-CoA + NAD+  (mitochondrion)

7. 3-Hydroxybutanoyl-CoA hydro-lyase, mitochondria, EC 4.2.1.150, 4.2.1.17, 4.2.1.55
   (S)-3-Hydroxybutanoyl-CoA ⇌ Crotonoyl-CoA + H2O  (mitochondrion)

8. Aldehyde dehydrogenase  indole 3 acetaldehyde  NAD   mitochondrial, EC 1.2.1.3
   H2O + Indole 3 acetaldehyde + NAD+ → 2 H+ + Indole 3 acetate + NADH  (mitochondrion)

9. Glutaryl-CoA dehydrogenase (mitochondria), EC 1.3.8.6, 1.3.99.7
   FAD + Glutaryl-CoA mitochondria + H+ → Crotonoyl-CoA + CO2 + FADH2  (mitochondrion)

10. (S)-3-Hydroxybutanoyl-CoA:NAD oxidoreductase, EC 1.1.1.35
   Acetoacetyl-CoA + H+ + NADH ⇌ (S)-3-Hydroxybutanoyl-CoA + NAD+  (peroxisome)

11. (S)-3-Hydroxybutanoyl-CoA hydro-lyase, EC 4.2.1.150, 4.2.1.17, 4.2.1.55
   (S)-3-Hydroxybutanoyl-CoA ⇌ Crotonoyl-CoA + H2O  (peroxisome)

12. L-Tryptophan decarboxy-lyase, EC 4.1.1.28
   H+ + trp-L(c) → CO2 + Tryptamine cytosol  (cytosol)

13. Tryptamine:oxygen oxidoreductase(deaminating)(flavin-containing), EC 1.4.3.21, 1.4.3.22, 1.4.3.4
   H2O + O2 + Tryptamine cytosol → Hydrogen peroxide + Indole 3 acetaldehyde + Ammonium  (cytosol)

14. Aldehyde dehydrogenase (indole-3-acetaldehyde, NAD), EC 1.2.1.3
   H2O + Indole 3 acetaldehyde + NAD+ → 2 H+ + Indole 3 acetate + NADH  (cytosol)

15. L-Tryptophan,tetrahydrobiopterin:oxygen oxidoreductase (5-hydroxylating)
   O2 + Tetrahydrobiopterin + trp-L(c) → 5-Hydroxy-L-tryptophan + Tetrahydrobiopterin-4a-carbinolamine  (cytosol)

16. 5-Hydroxy-L-tryptophan decarboxy-lyase, EC 4.1.1.28
   5-Hydroxy-L-tryptophan + H+ → CO2 + Serotonin  (cytosol)

17. 5-Hydroxytryptamine:oxygen oxidoreductase(deaminating)(flavin-containing), EC 1.4.3.21, 1.4.3.22, 1.4.3.4
   H2O + O2 + Serotonin → 5-Hydroxyindoleacetaldehyde + Hydrogen peroxide + Ammonium  (cytosol)

18. 5-Hydroxyindoleacetaldehyde:oxygen oxidoreductase, EC 1.2.3.1
   5-Hydroxyindoleacetaldehyde + H2O + O2 → 5-Hydroxyindoleacetate + H+ + Hydrogen peroxide  (cytosol)

19. S-Adenosyl-L-methionine:N-acetylserotonin O-methyltransferase, EC 2.1.1.4
   5-Hydroxyindoleacetate + S-Adenosyl-L-methionine → 5-Methoxyindoleacetate + S-Adenosyl-L-homocysteine + H+  (cytosol)

20. 5-Hydroxyindoleacetaldehyde:NAD+ oxidoreductase, EC 1.2.1.3
   5-Hydroxyindoleacetaldehyde + H2O + NAD+ → 5-Hydroxyindoleacetate + 2 H+ + NADH  (cytosol)

21. 5-Hydroxytryptamine:oxygen 2,3-dioxygenase (indole-decyclizing), EC 1.13.11.52
   O2 + Serotonin → Formyl-5-hydroxykynurenamine  (cytosol)

22. Acetyl-CoA:aralkylamine N-acetyltransferase, EC 2.3.1.87
   Acetyl-CoA + Serotonin → N-Acetylserotonin + CoA + H+  (cytosol)

23. S-Adenosyl-L-homocysteine:N-acetylserotonin O-methyltransferase, EC 2.1.1.4
   N-Acetylserotonin + S-Adenosyl-L-methionine → S-Adenosyl-L-homocysteine + H+ + Melatn c  (cytosol)

24. Melatonin:oxygen 2,3-dioxygenase (indole-decyclizing), EC 1.13.11.52
   Melatn c + O2 → Formyl-N-acetyl-5-methoxykynurenamine  (cytosol)

25. Melatonin:NADP oxidoreductase
   H+ + Melatn c + NADPH + O2 → 6hoxmelatn c + H2O + NADP+  (cytosol)

26. S-Adenosyl-L-methionine:amine N-methyltransferase (srtn), EC 2.1.1.49
   S-Adenosyl-L-methionine + Serotonin → S-Adenosyl-L-homocysteine + H+ + N-Methylserotonin  (cytosol)

27. 5-Hydroxy-L-tryptophan:oxygen 2,3-dioxygenase (indole-decyclizing), EC 1.13.11.52
   5-Hydroxy-L-tryptophan + O2 → 5-Hydroxy-N-formylkynurenine  (cytosol)

28. L Tryptophanoxygen 2 3 oxidoreductase  decyclizing, EC 1.13.11.11, 1.13.11.52
   O2 + trp-L(c) → L Formylkynurenine  (cytosol)

29. N Formyl L kynurenine amidohydrolase, EC 3.5.1.9
   L Formylkynurenine + H2O → L Kynurenine + Formate + H+  (cytosol)

30. Kynureninase, EC 3.7.1.3
   L Kynurenine + H2O → ala-L(c) + Anthranilate + H+  (cytosol)

31. Kynurenine 3 monooxygenase, EC 1.14.13.9
   L Kynurenine + H+ + NADPH + O2 → H2O + 3 Hydroxy L kynurenine + NADP+  (cytosol)

32. 3-Hydroxy-L-kynurenine:2-oxoglutarate aminotransferase, EC 2.6.1.7
   2-Oxoglutarate + 3 Hydroxy L kynurenine → 4-(2-Amino-3-hydroxyphenyl)-2,4-dioxobutanoate + glu-L(c)  (cytosol)

33. 3-Hydroxykynurenamine decarboxy-lyase, EC 4.1.1.-
   H+ + 3 Hydroxy L kynurenine → 3-Hydroxykynurenamine + CO2  (cytosol)

34. 3-Hydroxykynurenamine:oxygen oxidoreductase(deaminating)(flavin-containing), EC 1.4.3.4
   3-Hydroxykynurenamine + O2 → 4,8-Dihydroxyquinoline + Hydrogen peroxide + Ammonium  (cytosol)

35. 3 Hydroxy L kynurenine hydrolase, EC 3.7.1.3
   H2O + 3 Hydroxy L kynurenine → 3 Hydroxyanthranilate + ala-L(c)  (cytosol)

36. 3 hydroxyanthranilate 3 4 dioxygenase, EC 1.13.11.6
   3 Hydroxyanthranilate + O2 → 2 Amino 3 carboxymuconate semialdehyde + H+  (cytosol)

37. Picolinic acid decarboxylase, EC 4.1.1.45
   2 Amino 3 carboxymuconate semialdehyde + H+ → 2-Aminomuconate 6-semialdehyde + CO2  (cytosol)

38. Aminomuconate-semialdehyde dehydrogenase, EC 1.2.1.32
   2-Aminomuconate 6-semialdehyde + H2O + NAD+ → 2-Aminomuconate + 2 H+ + NADH  (cytosol)

39. 2-aminomuconate reductase, EC 1.5.1.-
   2-Aminomuconate + H+ + H2O + NADPH → 2 Oxoadipate + NADP+ + Ammonium  (cytosol)

40. 2-oxoadipate shuttle (cytosol/mitochondria)
   2 Oxoadipate [cytosol] + 2-Oxoglutarate [mitochondrion] ⇌ 2-Oxoglutarate [cytosol] + 2 Oxoadipate [mitochondrion]

41. L-Kynurenine:2-oxoglutarate aminotransferase, EC 2.6.1.7
   L Kynurenine + 2-Oxoglutarate → 4-(2-Aminophenyl)-2,4-dioxobutanoate + glu-L(c)  (cytosol)

42. 4-(2-Aminophenyl)-2,4-dioxobutanoate dehydratase
   4-(2-Aminophenyl)-2,4-dioxobutanoate → H2O + 4-Hydroxy-2-quinolinecarboxylic acid  (cytosol)

43. Quinolinate Synthase  Eukaryotic
   2 Amino 3 carboxymuconate semialdehyde → H+ + H2O + Quinolinate  (cytosol)

44. L-Formylkynurenine hydrolase, EC 3.7.1.3
   L Formylkynurenine + H2O → ala-L(c) + H+ + N-Formylanthranilate  (cytosol)